Thiamine metabolism in Yarrowia lipolytica CLIB122
Subsystem of blankName (JBiaggi/GECKO), a genome-scale metabolic model of Yarrowia lipolytica CLIB122. It holds 9 reactions and 4 genes.

reaction | equation | compartment | EC | gene rule | PMID
thiamin phosphatase | H2O + TMP -> phosphate + thiamine | extracellular | - | YALI0C06930g | -
hydroxyethylthiazole kinase | ATP + 5-(2-hydroxyethyl)-4-methylthiazole -> H+_p+1 + ADP + 4-methyl-5-(2-phosphonooxyethyl)thiazole | cytoplasm | - | YALI0C15554g | -
thiamine-phosphate diphosphorylase | H+_p+1 + 4-methyl-5-(2-phosphonooxyethyl)thiazole + 4-amino-2-methyl-5-diphosphomethylpyrimidine -> diphosphate + TMP | cytoplasm | - | YALI0C15554g | -
thiamin phosphatase | H2O + TMP -> phosphate + thiamine | cytoplasm | - | - | -
thiamine diphosphokinase | ATP + thiamine -> H+_p+1 + AMP + TDP | cytoplasm | - | YALI0E21351g | -
thiamine-diphosphate kinase | ATP + TDP -> ADP + TTP | cytoplasm | - | YALI0E21351g | -
thiaminase | H2O + thiamine -> H+_p+1 + 5-(2-hydroxyethyl)-4-methylthiazole + 4-amino-5-hydroxymethyl-2-methylpyrimidine | cytoplasm | - | - | -
hydroxymethylpyrimidine kinase (ATP) | ATP + 4-amino-5-hydroxymethyl-2-methylpyrimidine -> H+_p+1 + ADP + 4-amino-2-methyl-5-phosphomethylpyrimidine | cytoplasm | - | YALI0E04224g | -
phosphomethylpyrimidine kinase | ATP + 4-amino-2-methyl-5-phosphomethylpyrimidine -> ADP + 4-amino-2-methyl-5-diphosphomethylpyrimidine | cytoplasm | - | YALI0E04224g | -